Hyphomicrobium-nitrativorans (paromita98/RECONSTRUCTION-OF-GENOME-SCALE-METABOLIC-MODEL): fatty acid beta-oxidation (peroxisome, yeast)
Organism: Hyphomicrobium nitrativorans
19 reactions and 1 gene.

1. Succinyl-CoA:acetyl-CoA C-acyltransferase, EC 2.3.1.9, 2.3.1.16
   CoA + 3-Oxoadipyl-CoA => Acetyl-CoA + Succinyl-CoA  (cytosol)
   Genes: NC_022997_1_2401796_2400543
   KEGG R00829; MetaNetX MNXR94967

2. acetyl-CoA:propanoyl-CoA 2-C-acetyltransferase, EC 2.3.1.9, 2.3.1.16
   Acetyl-CoA + Propionyl-CoA <=> CoA + 2-Methylacetoacetyl-CoA  (cytosol)
   Genes: NC_022997_1_2401796_2400543
   KEGG R00927; MetaNetX MNXR95195

3. butanoyl-CoA:acetyl-CoA C-butanoyltransferase, EC 2.3.1.9, 2.3.1.16
   Acetyl-CoA + Butyryl-CoA <=> CoA + 3-Oxohexanoyl-CoA  (cytosol)
   Genes: NC_022997_1_2401796_2400543
   KEGG R01177; MetaNetX MNXR95196

4. Octanoyl-CoA:acetyl-CoA C-acyltransferase, EC 2.3.1.9, 2.3.1.16
   Acetyl-CoA + Octanoyl-CoA <=> CoA + 3-Oxodecanoyl-CoA  (cytosol)
   Genes: NC_022997_1_2401796_2400543
   KEGG R03778; MetaNetX MNXR95198

5. myristoyl-CoA:acetylCoA C-myristoyltransferase, EC 2.3.1.9, 2.3.1.16
   Acetyl-CoA + Myristoyl-CoA <=> CoA + 3-Oxopalmitoyl-CoA  (cytosol)
   Genes: NC_022997_1_2401796_2400543
   KEGG R03991; MetaNetX MNXR95203

6. Decanoyl-CoA:acetyl-CoA C-acyltransferase, EC 2.3.1.9, 2.3.1.16
   Acetyl-CoA + Decanoyl-CoA <=> CoA + 3-Oxododecanoyl-CoA  (cytosol)
   Genes: NC_022997_1_2401796_2400543
   KEGG R04742; MetaNetX MNXR95200

7. Hexanoyl-CoA:acetyl-CoA C-acyltransferase, EC 2.3.1.9, 2.3.1.16
   Acetyl-CoA + Hexanoyl-CoA <=> CoA + 3-Oxooctanoyl-CoA  (cytosol)
   Genes: NC_022997_1_2401796_2400543
   KEGG R04747; MetaNetX MNXR109092

8. rxn03796, EC 2.3.1.9, 2.3.1.16
   CoA + Benzoyl acetyl-CoA <=> H+ + Acetyl-CoA + Benzoyl-CoA  (cytosol)
   Genes: NC_022997_1_2401796_2400543
   KEGG R05506; MetaNetX MNXR109642

9. Acyl-CoA:acetyl-CoA C-acyltransferase, EC 2.3.1.9, 2.3.1.16
   Acetyl-CoA + Acyl-CoA <=> CoA + 3-Oxoacyl-CoA  (cytosol)
   Genes: NC_022997_1_2401796_2400543
   KEGG R00391; MetaNetX MNXR100928

10. Lauroyl-CoA:acetyl-CoA C-acyltransferase, EC 2.3.1.9, 2.3.1.16
   Acetyl-CoA + Lauroyl-CoA <=> CoA + 3-Oxotetradecanoyl-CoA  (cytosol)
   Genes: NC_022997_1_2401796_2400543
   KEGG R03858; MetaNetX MNXR95201

11. rxn07681, EC 2.3.1.9, 2.3.1.16
   Acetyl-CoA + OPC6-CoA <=> CoA + 3-Oxo-OPC8-CoA  (cytosol)
   Genes: NC_022997_1_2401796_2400543
   KEGG R07891; MetaNetX MNXR111474

12. rxn07685, EC 2.3.1.9, 2.3.1.16
   Acetyl-CoA + OPC4-CoA <=> CoA + 3-Oxo-OPC6-CoA  (cytosol)
   Genes: NC_022997_1_2401796_2400543
   KEGG R07895; MetaNetX MNXR111478

13. rxn07689, EC 2.3.1.9, 2.3.1.16
   Acetyl-CoA + (+)-7-Isojasmonic acid CoA <=> CoA + 3-Oxo-OPC4-CoA  (cytosol)
   Genes: NC_022997_1_2401796_2400543
   KEGG R07899; MetaNetX MNXR111482

14. rxn07727, EC 2.3.1.9, 2.3.1.16
   Acetyl-CoA + (4Z,7Z,10Z,13Z,16Z,19Z)-Docosahexaenoyl-CoA <=> CoA + (6Z,9Z,12Z,15Z,18Z,21Z)-3-Oxotetracosahexa-6,9,12,15,18,21-enoyl-CoA  (cytosol)
   Genes: NC_022997_1_2401796_2400543
   KEGG R07937; MetaNetX MNXR111520

15. rxn07743, EC 2.3.1.9, 2.3.1.16
   Acetyl-CoA + (4Z,7Z,10Z,13Z,16Z)-Docosapentaenoyl-CoA <=> CoA + (6Z,9Z,12Z,15Z,18Z)-3-Oxotetracosapenta-6,9,12,15,18-enoyl-CoA  (cytosol)
   Genes: NC_022997_1_2401796_2400543
   KEGG R07953; MetaNetX MNXR111536

16. 7-methyl-3-oxo-6-octenoyl-CoA:acetyl-CoA C-acyltransferase, EC 2.3.1.9, 2.3.1.16
   CoA + 7-Methyl-3-oxo-6-octenoyl-CoA <=> Acetyl-CoA + 5-Methylhex-4-enoyl-CoA  (cytosol)
   Genes: NC_022997_1_2401796_2400543
   KEGG R08091; MetaNetX MNXR111670

17. 3-methylcrotonyl-CoA:acetyl-CoA C-acyltransferase, EC 2.3.1.9, 2.3.1.16
   CoA + 5-Methyl-3-oxo-4-hexenoyl-CoA <=> H+ + Acetyl-CoA + Dimethylacryloyl-CoA  (cytosol)
   Genes: NC_022997_1_2401796_2400543
   KEGG R08095; MetaNetX MNXR111674

18. acetyl-CoA C-acyltransferase, putative / 3-ketoacyl-CoA thiolase, putative, EC 2.3.1.9, 2.3.1.16
   CoA + 3alpha,7alpha-Dihydroxy-5beta-24-oxocholestanoyl-CoA => Propionyl-CoA + Chenodeoxyglycocholoyl-CoA  (cytosol)
   Genes: NC_022997_1_2401796_2400543

19. 3-ketoacyl-CoA thiolase, EC 2.3.1.9, 2.3.1.16
   CoA + 3-Oxostearoyl-CoA => H+ + Acetyl-CoA + Palmitoyl-CoA  (cytosol)
   Genes: NC_022997_1_2401796_2400543